Pathway: Metabolic pathways - Streptococcus pneumoniae INV200 (serotype 14) (part 2 of 4)
KEGG pathway snv01100
Organism: Streptococcus pneumoniae INV200 (serotype 14) (Prokaryotes > Bacteria > Bacilli > Streptococcus)
Derived from the reference map by orthology, which does not show that the pathway is active here.

## Galactose degradation, Leloir pathway, galactose => alpha-D-glucose-1P (module M00632, complete in this genome)
3) alpha-D-Galactose 1-phosphate + UDP-glucose <=> UDP-alpha-D-galactose + D-Glucose 1-phosphate. UDP-glucose + alpha-D-Galactose 1-phosphate <=> D-Glucose 1-phosphate + UDP-alpha-D-galactose (R00955, EC 2.7.7.12). Catalysed by UDPglucose--hexose-1-phosphate uridylyltransferase: galT (SPNINV200_16720).
4) UDP-alpha-D-galactose <=> UDP-glucose. UDP-glucose <=> UDP-alpha-D-galactose (R00291, EC 5.1.3.2). Catalysed by UDP-glucose 4-epimerase: galE (SPNINV200_14390), SPNINV200_16870.

## Fatty acid biosynthesis, initiation (module M00082, complete in this genome)
1) Acetyl-CoA <=> Malonyl-CoA. ATP + Acetyl-CoA + HCO3- <=> ADP + Orthophosphate + Malonyl-CoA (R00742, EC 6.4.1.2). Catalysed by acetyl-CoA carboxylase, biotin carboxylase subunit: accC (SPNINV200_03860); acetyl-CoA carboxylase carboxyl transferase subunit alpha: accA (SPNINV200_03880); acetyl-CoA carboxylase carboxyl transferase subunit beta: accD (SPNINV200_03870); acetyl-CoA carboxylase biotin carboxyl carrier protein: fabE (SPNINV200_03840).
2) Malonyl-CoA <=> Malonyl-[acyl-carrier protein]. Malonyl-CoA + Acyl-carrier protein <=> CoA + Malonyl-[acyl-carrier protein] (R01626, EC 2.3.1.39). Catalysed by [acyl-carrier-protein] S-malonyltransferase: fabD (SPNINV200_03810).
3) From the substrate of step 1: Acetyl-CoA <=> Acetyl-[acyl-carrier protein]. Reaction R01624. No gene is listed for this step.
4) Acetyl-[acyl-carrier protein] + Malonyl-[acyl-carrier protein] <=> Acetoacetyl-[acp]. Reaction R04355 (fabF), as in step 1 of module M00083.
  Alternative to steps 3-4: Acetyl-CoA + Malonyl-[acyl-carrier protein] <=> Acetoacetyl-[acp]. Acetyl-CoA + Malonyl-[acyl-carrier protein] <=> Acetoacetyl-[acp] + CoA + CO2 (R10707, EC 2.3.1.180). Catalysed by 3-oxoacyl-[acyl-carrier-protein] synthase III: fabH (SPNINV200_03780).

## Glycogen biosynthesis, glucose-1P => glycogen/starch (module M00854, complete in this genome)
1) D-Glucose 1-phosphate <=> UDP-glucose. UTP + D-Glucose 1-phosphate <=> Diphosphate + UDP-glucose (R00289, EC 2.7.7.9). Catalysed by UTP--glucose-1-phosphate uridylyltransferase: hasC (SPNINV200_19040).
2) UDP-glucose <=> Amylose. Reaction R00292. No gene is listed for this step.
3) From the substrate of step 1: D-Glucose 1-phosphate <=> ADP-glucose. ATP + D-Glucose 1-phosphate <=> Diphosphate + ADP-glucose (R00948, EC 2.7.7.27). Catalysed by glucose-1-phosphate adenylyltransferase: SPNINV200_10850, glgC (SPNINV200_10860).
4) ADP-glucose <=> Amylose. ADP-glucose + Amylose <=> ADP + Amylose (R02421, EC 2.4.1.21). Catalysed by starch synthase: glgA (SPNINV200_10840).
5) Amylose <=> Starch (R02110, EC 2.4.1.18). Catalysed by 1,4-alpha-glucan branching enzyme: glgB (SPNINV200_10870).

## Thiamine salvage pathway, HMP/HET => TMP (module M00899, complete in this genome)
1) 5-(2-Hydroxyethyl)-4-methylthiazole <=> 4-Methyl-5-(2-phosphooxyethyl)thiazole. ATP + 5-(2-Hydroxyethyl)-4-methylthiazole <=> ADP + 4-Methyl-5-(2-phosphooxyethyl)thiazole (R04448, EC 2.7.1.50). Catalysed by hydroxyethylthiazole kinase: thiM (SPNINV200_06320), SPNINV200_06390.
2) New starting compound: 4-Amino-5-hydroxymethyl-2-methylpyrimidine <=> 4-Amino-2-methyl-5-(phosphooxymethyl)pyrimidine. ATP + 4-Amino-5-hydroxymethyl-2-methylpyrimidine <=> ADP + 4-Amino-2-methyl-5-(phosphooxymethyl)pyrimidine (R03471, EC 2.7.1.49). Catalysed by hydroxymethylpyrimidine/phosphomethylpyrimidine kinase: thiD (SPNINV200_06410).
3) 4-Amino-2-methyl-5-(phosphooxymethyl)pyrimidine <=> 4-Amino-5-hydroxymethyl-2-methylpyrimidine diphosphate. ATP + 4-Amino-2-methyl-5-(phosphooxymethyl)pyrimidine <=> ADP + 4-Amino-5-hydroxymethyl-2-methylpyrimidine diphosphate (R04509, EC 2.7.4.7). Catalysed by hydroxymethylpyrimidine/phosphomethylpyrimidine kinase: thiD.
4) 4-Amino-5-hydroxymethyl-2-methylpyrimidine diphosphate + 4-Methyl-5-(2-phosphooxyethyl)thiazole <=> Thiamin monophosphate. 4-Amino-5-hydroxymethyl-2-methylpyrimidine diphosphate + 4-Methyl-5-(2-phosphooxyethyl)thiazole <=> Diphosphate + Thiamin monophosphate (R03223, EC 2.5.1.3). Catalysed by thiamine-phosphate pyrophosphorylase: thiE (SPNINV200_06330), thiE (SPNINV200_06400).

## C10-C20 isoprenoid biosynthesis, bacteria (module M00364, complete in this genome)
1) Dimethylallyl diphosphate + Isopentenyl diphosphate <=> Geranyl diphosphate. Dimethylallyl diphosphate + Isopentenyl diphosphate <=> Diphosphate + Geranyl diphosphate (R01658, EC 2.5.1.1). Catalysed by geranylgeranyl diphosphate synthase, type II: fps (SPNINV200_10260).
2) Geranyl diphosphate + Isopentenyl diphosphate <=> trans,trans-Farnesyl diphosphate. Geranyl diphosphate + Isopentenyl diphosphate <=> Diphosphate + trans,trans-Farnesyl diphosphate (R02003, EC 2.5.1.10). Catalysed by geranylgeranyl diphosphate synthase, type II: fps.
3) trans,trans-Farnesyl diphosphate + Isopentenyl diphosphate <=> Geranylgeranyl diphosphate. trans,trans-Farnesyl diphosphate + Isopentenyl diphosphate <=> Diphosphate + Geranylgeranyl diphosphate (R02061, EC 2.5.1.29). Catalysed by geranylgeranyl diphosphate synthase, type II: fps.

## Proline biosynthesis, glutamate => proline (module M00015, complete in this genome)
1) L-Glutamate <=> L-Glutamyl 5-phosphate. ATP + L-Glutamate <=> ADP + L-Glutamyl 5-phosphate (R00239, EC 2.7.2.11). Catalysed by glutamate 5-kinase: proB (SPNINV200_08550).
2) L-Glutamyl 5-phosphate <=> L-Glutamate 5-semialdehyde. L-Glutamate 5-semialdehyde + Orthophosphate + NADP+ <=> L-Glutamyl 5-phosphate + NADPH + H+ (R03313, EC 1.2.1.41). Catalysed by glutamate-5-semialdehyde dehydrogenase: proA (SPNINV200_08560).
3) L-Glutamate 5-semialdehyde <=> (S)-1-Pyrroline-5-carboxylate. L-Glutamate 5-semialdehyde <=> (S)-1-Pyrroline-5-carboxylate + H2O (R03314). Non-enzymatic.
4) (S)-1-Pyrroline-5-carboxylate <=> L-Proline. L-Proline + NADP+ <=> (S)-1-Pyrroline-5-carboxylate + NADPH + H+ (R01251, EC 1.5.1.2). Catalysed by pyrroline-5-carboxylate reductase: proC (SPNINV200_08570).

## Cysteine biosynthesis, serine => cysteine (module M00021, complete in this genome)
1) L-Serine <=> O-Acetyl-L-serine. L-Serine + Acetyl-CoA <=> O-Acetyl-L-serine + CoA (R00586, EC 2.3.1.30). Catalysed by serine O-acetyltransferase: cysE (SPNINV200_05210).
2) O-Acetyl-L-serine + Hydrogen sulfide <=> L-Cysteine. O-Acetyl-L-serine + Hydrogen sulfide <=> L-Cysteine + Acetate (R00897, EC 2.5.1.47). Catalysed by cysteine synthase: cysM (SPNINV200_20190).

## Phosphate acetyltransferase-acetate kinase pathway, acetyl-CoA => acetate (module M00579, complete in this genome)
1) Acetyl-CoA <=> Acetyl phosphate. Acetyl-CoA + Orthophosphate <=> CoA + Acetyl phosphate (R00230, EC 2.3.1.8). Catalysed by phosphate acetyltransferase: pta (SPNINV200_11050).
2) Acetyl phosphate <=> Acetate. ATP + Acetate <=> ADP + Acetyl phosphate (R00315, EC 2.7.2.1). Catalysed by acetate kinase: ackA (SPNINV200_18570).

## Glycogen degradation, glycogen => glucose-6P (module M00855, complete in this genome)
1) Starch <=> D-Glucose 1-phosphate. Starch + Orthophosphate <=> Amylose + D-Glucose 1-phosphate (R02111, EC 2.4.1.1). Catalysed by glycogen phosphorylase: glgP (SPNINV200_19170); 4-alpha-glucanotransferase: malQ (SPNINV200_19180); pullulanase: SPNINV200_10890.
2) D-Glucose 1-phosphate <=> D-Glucose 6-phosphate (R08639, EC 5.4.2.2). Catalysed by phosphoglucomutase: pgmA (SPNINV200_13340).

## UDP-D-FucNAc4N biosynthesis, UDP-GlcNAc => UDP-D-FucNAc4N (module M01037, complete in this genome)
1) UDP-N-acetyl-alpha-D-glucosamine <=> UDP-2-acetamido-4-dehydro-2,6-dideoxyglucose. UDP-N-acetyl-alpha-D-glucosamine <=> UDP-2-acetamido-4-dehydro-2,6-dideoxyglucose + H2O (R10266, EC 4.2.1.135). Catalysed by UDP-N-acetylglucosamine 4,6-dehydratase: SPNINV200_00920.
2) UDP-2-acetamido-4-dehydro-2,6-dideoxyglucose <=> UDP-2-acetamido-4-amino-2,4,6-trideoxy-D-galactose. UDP-2-acetamido-4-dehydro-2,6-dideoxyglucose + L-Glutamate <=> UDP-2-acetamido-4-amino-2,4,6-trideoxy-D-galactose + 2-Oxoglutarate (R13442, EC 2.6.1.-). Catalysed by UDP-4-amino-4,6-dideoxy-N-acetyl-beta-L-altrosamine / UDP-2-acetamido-4-dehydro-2,6-dideoxyglucose transaminase: SPNINV200_16580.

## Tetrahydrofolate biosynthesis, GTP => THF (module M00126, partly present)
1) GTP <=> Formamidopyrimidine nucleoside triphosphate. GTP + H2O <=> Formamidopyrimidine nucleoside triphosphate (R00428, EC 3.5.4.16). Catalysed by GTP cyclohydrolase IA: folE (SPNINV200_02730).
2) Formamidopyrimidine nucleoside triphosphate <=> 2,5-Diaminopyrimidine nucleoside triphosphate. Formamidopyrimidine nucleoside triphosphate + H2O <=> 2,5-Diaminopyrimidine nucleoside triphosphate + Formate (R05046, EC 3.5.4.16). Catalysed by GTP cyclohydrolase IA: folE.
3) 2,5-Diaminopyrimidine nucleoside triphosphate <=> 2,5-Diamino-6-(5'-triphosphoryl-3',4'-trihydroxy-2'-oxopentyl)-amino-4-oxopyrimidine (R05048, EC 3.5.4.16). Catalysed by GTP cyclohydrolase IA: folE.
4) 2,5-Diamino-6-(5'-triphosphoryl-3',4'-trihydroxy-2'-oxopentyl)-amino-4-oxopyrimidine <=> 7,8-Dihydroneopterin 3'-triphosphate. 7,8-Dihydroneopterin 3'-triphosphate + H2O <=> 2,5-Diamino-6-(5'-triphosphoryl-3',4'-trihydroxy-2'-oxopentyl)-amino-4-oxopyrimidine (R04639, EC 3.5.4.16). Catalysed by GTP cyclohydrolase IA: folE.
5) 7,8-Dihydroneopterin 3'-triphosphate <=> Dihydroneopterin phosphate. Reaction R04638. No gene is listed for this step.
6) Dihydroneopterin phosphate <=> 7,8-Dihydroneopterin. Reaction R04621. No gene is listed for this step.
7) 7,8-Dihydroneopterin <=> 6-(Hydroxymethyl)-7,8-dihydropterin. 7,8-Dihydroneopterin <=> Glycolaldehyde + 6-(Hydroxymethyl)-7,8-dihydropterin (R03504, EC 4.1.2.25). Catalysed by dihydroneopterin aldolase / 2-amino-4-hydroxy-6-hydroxymethyldihydropteridine diphosphokinase: SPNINV200_02740.
8) 6-(Hydroxymethyl)-7,8-dihydropterin <=> 6-Hydroxymethyl-7,8-dihydropterin diphosphate. ATP + 6-(Hydroxymethyl)-7,8-dihydropterin <=> AMP + 6-Hydroxymethyl-7,8-dihydropterin diphosphate (R03503, EC 2.7.6.3). Catalysed by dihydroneopterin aldolase / 2-amino-4-hydroxy-6-hydroxymethyldihydropteridine diphosphokinase: SPNINV200_02740.
9) From the product of step 7: 6-(Hydroxymethyl)-7,8-dihydropterin <=> Dihydropteroate. 6-(Hydroxymethyl)-7,8-dihydropterin + 4-Aminobenzoate <=> Dihydropteroate + H2O (R03066, EC 2.5.1.15). Catalysed by dihydropteroate synthase: folP (SPNINV200_02710).
10) From the product of step 8: 6-Hydroxymethyl-7,8-dihydropterin diphosphate <=> Dihydropteroate. 6-Hydroxymethyl-7,8-dihydropterin diphosphate + 4-Aminobenzoate <=> Diphosphate + Dihydropteroate (R03067, EC 2.5.1.15). Catalysed by dihydropteroate synthase: folP.
11) Dihydropteroate <=> Dihydrofolate. ATP + Dihydropteroate + L-Glutamate <=> ADP + Orthophosphate + Dihydrofolate (R02237, EC 6.3.2.12, 6.3.2.17). Catalysed by dihydrofolate synthase / folylpolyglutamate synthase: SPNINV200_01820, folC (SPNINV200_02720).
12) Dihydrofolate <=> Tetrahydrofolate. Tetrahydrofolate + NAD+ <=> Dihydrofolate + NADH + H+ (R00936, EC 1.5.1.3). Catalysed by dihydrofolate reductase: dyr (SPNINV200_14080). Alternatively: Tetrahydrofolate + NADP+ <=> Dihydrofolate + NADPH + H+ (R00939, EC 1.5.1.3). Catalysed by dihydrofolate reductase: dyr.

## Pentose phosphate pathway (Pentose phosphate cycle) (module M00004, partly present)
1) beta-D-Glucose 6-phosphate <=> D-Glucono-1,5-lactone 6-phosphate. Reaction R02736 (zwf), as in step 1 of module M00006. Alternatively: Reaction R10907 (zwf), as in step 1 of module M00006.
2) D-Glucono-1,5-lactone 6-phosphate <=> 6-Phospho-D-gluconate. Reaction R02035 (SPNINV200_13430), as in step 2 of module M00006.
3) 6-Phospho-D-gluconate <=> D-Ribulose 5-phosphate. Reaction R01528 (gnd), as in step 3 of module M00006. Alternatively: Reaction R10221 (gnd), as in step 3 of module M00006.
4) D-Ribulose 5-phosphate <=> D-Xylulose 5-phosphate (R01529, EC 5.1.3.1). Catalysed by ribulose-phosphate 3-epimerase: rpe (SPNINV200_17930).
5) From the product of step 3: D-Ribulose 5-phosphate <=> D-Ribose 5-phosphate. D-Ribose 5-phosphate <=> D-Ribulose 5-phosphate (R01056, EC 5.3.1.6). Catalysed by ribose 5-phosphate isomerase A: rpiA (SPNINV200_07280).
6) D-Ribose 5-phosphate + D-Xylulose 5-phosphate <=> Sedoheptulose 7-phosphate + D-Glyceraldehyde 3-phosphate. Sedoheptulose 7-phosphate + D-Glyceraldehyde 3-phosphate <=> D-Ribose 5-phosphate + D-Xylulose 5-phosphate (R01641, EC 2.2.1.1). Catalysed by transketolase: tkt (SPNINV200_18440), SPNINV200_19400, SPNINV200_19410.
7) Sedoheptulose 7-phosphate + D-Glyceraldehyde 3-phosphate <=> D-Erythrose 4-phosphate + D-Fructose 6-phosphate. Reaction R08575. No gene is listed for this step.
8) D-Erythrose 4-phosphate + D-Xylulose 5-phosphate <=> D-Fructose 6-phosphate + D-Glyceraldehyde 3-phosphate. D-Fructose 6-phosphate + D-Glyceraldehyde 3-phosphate <=> D-Erythrose 4-phosphate + D-Xylulose 5-phosphate (R01067, EC 2.2.1.1). Catalysed by transketolase: tkt, SPNINV200_19400, SPNINV200_19410.
9) D-Fructose 6-phosphate <=> alpha-D-Glucose 6-phosphate. Reaction R13199 (pgi), as in step 2 of module M00001.
10) alpha-D-Glucose 6-phosphate <=> beta-D-Glucose 6-phosphate (R02739, EC 5.3.1.9). Catalysed by glucose-6-phosphate isomerase: pgi.

## Lysine biosynthesis, acetyl-DAP pathway, aspartate => lysine (module M00525, partly present)
1) L-Aspartate <=> 4-Phospho-L-aspartate. Reaction R00480 (SPNINV200_03750), as in step 1 of module M00017.
2) 4-Phospho-L-aspartate <=> L-Aspartate 4-semialdehyde. Reaction R02291 (asd), as in step 2 of module M00017.
3) L-Aspartate 4-semialdehyde <=> (2S,4S)-4-Hydroxy-2,3,4,5-tetrahydrodipicolinate. L-Aspartate 4-semialdehyde + Pyruvate <=> (2S,4S)-4-Hydroxy-2,3,4,5-tetrahydrodipicolinate + H2O (R10147, EC 4.3.3.7). Catalysed by 4-hydroxy-tetrahydrodipicolinate synthase: dapA (SPNINV200_09350).
4) (2S,4S)-4-Hydroxy-2,3,4,5-tetrahydrodipicolinate <=> 2,3,4,5-Tetrahydrodipicolinate. 2,3,4,5-Tetrahydrodipicolinate + NAD+ + H2O <=> (2S,4S)-4-Hydroxy-2,3,4,5-tetrahydrodipicolinate + NADH + H+ (R04198, EC 1.17.1.8). Catalysed by 4-hydroxy-tetrahydrodipicolinate reductase: dapB (SPNINV200_13940). Alternatively: 2,3,4,5-Tetrahydrodipicolinate + NADP+ + H2O <=> (2S,4S)-4-Hydroxy-2,3,4,5-tetrahydrodipicolinate + NADPH + H+ (R04199, EC 1.17.1.8). Catalysed by 4-hydroxy-tetrahydrodipicolinate reductase: dapB.
5) 2,3,4,5-Tetrahydrodipicolinate <=> N-Acetyl-L-2-amino-6-oxopimelate. Reaction R04364. No gene is listed for this step.
6) N-Acetyl-L-2-amino-6-oxopimelate <=> N6-Acetyl-LL-2,6-diaminoheptanedioate. N6-Acetyl-LL-2,6-diaminoheptanedioate + 2-Oxoglutarate <=> N-Acetyl-L-2-amino-6-oxopimelate + L-Glutamate (R04467, EC 2.6.1.-). Catalysed by aminotransferase: SPNINV200_00350.
7) N6-Acetyl-LL-2,6-diaminoheptanedioate <=> LL-2,6-Diaminoheptanedioate. N6-Acetyl-LL-2,6-diaminoheptanedioate + H2O <=> Acetate + LL-2,6-Diaminoheptanedioate (R02733, EC 3.5.1.47). Catalysed by N-acetyldiaminopimelate deacetylase: SPNINV200_19070.
8) LL-2,6-Diaminoheptanedioate <=> meso-2,6-Diaminoheptanedioate. Reaction R02735. No gene is listed for this step.
9) meso-2,6-Diaminoheptanedioate <=> L-Lysine. meso-2,6-Diaminoheptanedioate <=> L-Lysine + CO2 (R00451, EC 4.1.1.20). Catalysed by diaminopimelate decarboxylase: SPNINV200_17880.

## Lysine biosynthesis, succinyl-DAP pathway, aspartate => lysine (module M00016, partly present)
1) L-Aspartate <=> 4-Phospho-L-aspartate. Reaction R00480 (SPNINV200_03750), as in step 1 of module M00017.
2) 4-Phospho-L-aspartate <=> L-Aspartate 4-semialdehyde. Reaction R02291 (asd), as in step 2 of module M00017.
3) L-Aspartate 4-semialdehyde <=> (2S,4S)-4-Hydroxy-2,3,4,5-tetrahydrodipicolinate. Reaction R10147 (dapA), as in step 3 of module M00525.
4) (2S,4S)-4-Hydroxy-2,3,4,5-tetrahydrodipicolinate <=> 2,3,4,5-Tetrahydrodipicolinate. Reaction R04198 (dapB), as in step 4 of module M00525. Alternatively: Reaction R04199 (dapB), as in step 4 of module M00525.
5) 2,3,4,5-Tetrahydrodipicolinate <=> N-Succinyl-2-L-amino-6-oxoheptanedioate. Succinyl-CoA + 2,3,4,5-Tetrahydrodipicolinate + H2O <=> CoA + N-Succinyl-2-L-amino-6-oxoheptanedioate (R04365, EC 2.3.1.117). Catalysed by 2,3,4,5-tetrahydropyridine-2,6-dicarboxylate N-succinyltransferase: SPNINV200_19080.
6) N-Succinyl-2-L-amino-6-oxoheptanedioate <=> N-Succinyl-LL-2,6-diaminoheptanedioate. Reaction R04475. No gene is listed for this step.
7) N-Succinyl-LL-2,6-diaminoheptanedioate <=> LL-2,6-Diaminoheptanedioate. N-Succinyl-LL-2,6-diaminoheptanedioate + H2O <=> Succinate + LL-2,6-Diaminoheptanedioate (R02734, EC 3.5.1.18). Catalysed by succinyl-diaminopimelate desuccinylase: SPNINV200_01520.
8) LL-2,6-Diaminoheptanedioate <=> meso-2,6-Diaminoheptanedioate. Reaction R02735. No gene is listed for this step.
9) meso-2,6-Diaminoheptanedioate <=> L-Lysine. Reaction R00451 (SPNINV200_17880), as in step 9 of module M00525.

## De novo pyrimidine biosynthesis, glutamine (+ PRPP) => UMP (module M00051, partly present)
1) L-Glutamine <=> Carbamoyl phosphate. 2 ATP + L-Glutamine + HCO3- + H2O <=> 2 ADP + Orthophosphate + L-Glutamate + Carbamoyl phosphate (R00575, EC 6.3.5.5). Catalysed by carbamoyl-phosphate synthase large subunit: carB (SPNINV200_11640); carbamoyl-phosphate synthase small subunit: carA (SPNINV200_11650).
2) Carbamoyl phosphate <=> N-Carbamoyl-L-aspartate. Carbamoyl phosphate + L-Aspartate <=> Orthophosphate + N-Carbamoyl-L-aspartate (R01397, EC 2.1.3.2). Catalysed by aspartate carbamoyltransferase catalytic subunit: pyrB (SPNINV200_11660).
3) N-Carbamoyl-L-aspartate <=> (S)-Dihydroorotate. (S)-Dihydroorotate + H2O <=> N-Carbamoyl-L-aspartate (R01993, EC 3.5.2.3). Catalysed by dihydroorotase: pyrC (SPNINV200_10600).
4) (S)-Dihydroorotate <=> Orotate. (S)-Dihydroorotate + Fumarate <=> Orotate + Succinate (R01867, EC 1.3.98.1). Catalysed by dihydroorotate dehydrogenase (fumarate): pyrD (SPNINV200_06750). Alternatively: (S)-Dihydroorotate + NAD+ <=> Orotate + H+ + NADH (R01869, EC 1.3.1.14). Catalysed by dihydroorotate dehydrogenase electron transfer subunit: pyrK (SPNINV200_08840); dihydroorotate dehydrogenase (NAD+) catalytic subunit: pyrD (SPNINV200_08850).
5) Orotate + 5-Phospho-alpha-D-ribose 1-diphosphate <=> Orotidine 5'-phosphate. Orotidine 5'-phosphate + Diphosphate <=> Orotate + 5-Phospho-alpha-D-ribose 1-diphosphate (R01870, EC 2.4.2.10). Catalysed by orotate phosphoribosyltransferase: pyrE (SPNINV200_06190).
6) Orotidine 5'-phosphate <=> UMP. Orotidine 5'-phosphate <=> UMP + CO2 (R00965, EC 4.1.1.23). Catalysed by orotidine-5'-phosphate decarboxylase: pyrF (SPNINV200_06180).

## Shikimate pathway, phosphoenolpyruvate + erythrose-4P => chorismate (module M00022, partly present)
1) Phosphoenolpyruvate + D-Erythrose 4-phosphate <=> 2-Dehydro-3-deoxy-D-arabino-heptonate 7-phosphate. Phosphoenolpyruvate + D-Erythrose 4-phosphate + H2O <=> 2-Dehydro-3-deoxy-D-arabino-heptonate 7-phosphate + Orthophosphate (R01826, EC 2.5.1.54). Catalysed by 3-deoxy-7-phosphoheptulonate synthase: aroF (SPNINV200_15210), aroF1 (SPNINV200_15220).
2) 2-Dehydro-3-deoxy-D-arabino-heptonate 7-phosphate <=> 3-Dehydroquinate. 2-Dehydro-3-deoxy-D-arabino-heptonate 7-phosphate <=> 3-Dehydroquinate + Orthophosphate (R03083, EC 4.2.3.4). Catalysed by 3-dehydroquinate synthase: aroB (SPNINV200_12210).
3) 3-Dehydroquinate <=> 3-Dehydroshikimate. 3-Dehydroquinate <=> 3-Dehydroshikimate + H2O (R03084, EC 4.2.1.10). Catalysed by 3-dehydroquinate dehydratase I: aroD (SPNINV200_12230).
4) 3-Dehydroshikimate <=> Shikimate. Reaction R02413. No gene is listed for this step.
5) Shikimate <=> Shikimate 3-phosphate. ATP + Shikimate <=> ADP + Shikimate 3-phosphate (R02412, EC 2.7.1.71). Catalysed by shikimate kinase: aroK (SPNINV200_12160).
6) Shikimate 3-phosphate <=> 5-O-(1-Carboxyvinyl)-3-phosphoshikimate. Phosphoenolpyruvate + Shikimate 3-phosphate <=> Orthophosphate + 5-O-(1-Carboxyvinyl)-3-phosphoshikimate (R03460, EC 2.5.1.19). Catalysed by 3-phosphoshikimate 1-carboxyvinyltransferase: aroA (SPNINV200_12170).
7) 5-O-(1-Carboxyvinyl)-3-phosphoshikimate <=> Chorismate. 5-O-(1-Carboxyvinyl)-3-phosphoshikimate <=> Chorismate + Orthophosphate (R01714, EC 4.2.3.5). Catalysed by chorismate synthase: aroF (SPNINV200_12200).

## Pimeloyl-ACP biosynthesis, BioC-BioH pathway, malonyl-ACP => pimeloyl-ACP (module M00572, partly present)
1) Malonyl-[acyl-carrier protein] <=> Malonyl-[acp] methyl ester. Reaction R09543. No gene is listed for this step.
2) Malonyl-[acp] methyl ester <=> 3-Ketoglutaryl-[acp] methyl ester. Malonyl-[acp] methyl ester + Malonyl-[acyl-carrier protein] <=> 3-Ketoglutaryl-[acp] methyl ester + CO2 + Acyl-carrier protein (R10115, EC 2.3.1.179). Catalysed by 3-oxoacyl-[acyl-carrier-protein] synthase II: fabF.
3) 3-Ketoglutaryl-[acp] methyl ester <=> 3-Hydroxyglutaryl-[acp] methyl ester. 3-Ketoglutaryl-[acp] methyl ester + NADPH + H+ <=> 3-Hydroxyglutaryl-[acp] methyl ester + NADP+ (R10116, EC 1.1.1.100). Catalysed by 3-oxoacyl-[acyl-carrier protein] reductase: fabG, SPNINV200_07020.
4) 3-Hydroxyglutaryl-[acp] methyl ester <=> Enoylglutaryl-[acp] methyl ester. 3-Hydroxyglutaryl-[acp] methyl ester <=> Enoylglutaryl-[acp] methyl ester + H2O (R10117, EC 4.2.1.59). Catalysed by 3-hydroxyacyl-[acyl-carrier-protein] dehydratase: fabZ.
5) Enoylglutaryl-[acp] methyl ester <=> Glutaryl-[acp] methyl ester. Reaction R10118. No gene is listed for this step.
6) Glutaryl-[acp] methyl ester <=> 3-Ketopimeloyl-[acp] methyl ester. Glutaryl-[acp] methyl ester + Malonyl-[acyl-carrier protein] <=> 3-Ketopimeloyl-[acp] methyl ester + CO2 + Acyl-carrier protein (R10119, EC 2.3.1.179). Catalysed by 3-oxoacyl-[acyl-carrier-protein] synthase II: fabF.
7) 3-Ketopimeloyl-[acp] methyl ester <=> 3-Hydroxypimeloyl-[acp] methyl ester. 3-Ketopimeloyl-[acp] methyl ester + NADPH + H+ <=> 3-Hydroxypimeloyl-[acp] methyl ester + NADP+ (R10120, EC 1.1.1.100). Catalysed by 3-oxoacyl-[acyl-carrier protein] reductase: fabG, SPNINV200_07020.
8) 3-Hydroxypimeloyl-[acp] methyl ester <=> Enoylpimeloyl-[acp] methyl ester. 3-Hydroxypimeloyl-[acp] methyl ester <=> Enoylpimeloyl-[acp] methyl ester + H2O (R10121, EC 4.2.1.59). Catalysed by 3-hydroxyacyl-[acyl-carrier-protein] dehydratase: fabZ.
9) Enoylpimeloyl-[acp] methyl ester <=> Pimeloyl-[acyl-carrier protein] methyl ester. Reaction R10122. No gene is listed for this step.
10) Pimeloyl-[acyl-carrier protein] methyl ester <=> Pimeloyl-[acyl-carrier protein]. Reaction R09725. No gene is listed for this step.

## C5 isoprenoid biosynthesis, mevalonate pathway (module M00095, partly present)
1) Acetyl-CoA <=> Acetoacetyl-CoA. Reaction R00238. No gene is listed for this step.
2) Acetoacetyl-CoA + Acetyl-CoA <=> (S)-3-Hydroxy-3-methylglutaryl-CoA. (S)-3-Hydroxy-3-methylglutaryl-CoA + CoA <=> Acetyl-CoA + H2O + Acetoacetyl-CoA (R01978, EC 2.3.3.10). Catalysed by hydroxymethylglutaryl-CoA synthase: mvaS (SPNINV200_15490).
3) (S)-3-Hydroxy-3-methylglutaryl-CoA <=> (R)-Mevalonate. Reaction R02082. No gene is listed for this step.
4) (R)-Mevalonate <=> (R)-5-Phosphomevalonate. ATP + (R)-Mevalonate <=> ADP + (R)-5-Phosphomevalonate (R02245, EC 2.7.1.36). Catalysed by mevalonate kinase: mvaK1 (SPNINV200_03430).
5) (R)-5-Phosphomevalonate <=> (R)-5-Diphosphomevalonate. ATP + (R)-5-Phosphomevalonate <=> ADP + (R)-5-Diphosphomevalonate (R03245, EC 2.7.4.2). Catalysed by phosphomevalonate kinase: mvaK2 (SPNINV200_03450).
6) (R)-5-Diphosphomevalonate <=> Isopentenyl diphosphate. ATP + (R)-5-Diphosphomevalonate <=> ADP + Orthophosphate + Isopentenyl diphosphate + CO2 (R01121, EC 4.1.1.33). Catalysed by diphosphomevalonate decarboxylase: mvaD (SPNINV200_03440).
7) Isopentenyl diphosphate <=> Dimethylallyl diphosphate (R01123, EC 5.3.3.2). Catalysed by isopentenyl-diphosphate Delta-isomerase: fni (SPNINV200_03460).

## Semi-phosphorylative Entner-Doudoroff pathway, gluconate => glycerate-3P (module M00308, partly present)
1) D-Gluconic acid <=> 2-Dehydro-3-deoxy-D-gluconate. Reaction R01538. No gene is listed for this step.
2) 2-Dehydro-3-deoxy-D-gluconate <=> 2-Dehydro-3-deoxy-6-phospho-D-gluconate. ATP + 2-Dehydro-3-deoxy-D-gluconate <=> ADP + 2-Dehydro-3-deoxy-6-phospho-D-gluconate (R01541, EC 2.7.1.45). Catalysed by 2-dehydro-3-deoxygluconokinase: SPNINV200_02850.
3) 2-Dehydro-3-deoxy-6-phospho-D-gluconate <=> D-Glyceraldehyde 3-phosphate + Pyruvate (R05605, EC 4.1.2.14). Catalysed by 2-dehydro-3-deoxyphosphogluconate aldolase / (4S)-4-hydroxy-2-oxoglutarate aldolase: kgdA (SPNINV200_02840).
4) D-Glyceraldehyde 3-phosphate <=> 3-Phospho-D-glyceroyl phosphate. Reaction R01061 (plr), as in step 6 of module M00001.
5) 3-Phospho-D-glyceroyl phosphate <=> 3-Phospho-D-glycerate. Reaction R01512 (pgk), as in step 7 of module M00001.

## NAD biosynthesis, aspartate => quinolinate => NAD (module M00115, partly present)
1) L-Aspartate <=> Iminoaspartate. Reaction R00481 or R07410 or R07407. No gene is listed for this step.
2) Iminoaspartate <=> Quinolinate. Reaction R04292. No gene is listed for this step.
3) Quinolinate <=> Nicotinate D-ribonucleotide. Nicotinate D-ribonucleotide + Diphosphate + CO2 <=> Quinolinate + 5-Phospho-alpha-D-ribose 1-diphosphate (R03348, EC 2.4.2.19). Catalysed by nicotinate-nucleotide pyrophosphorylase (carboxylating): nadC (SPNINV200_18290).
4) Nicotinate D-ribonucleotide <=> Deamino-NAD+. ATP + Nicotinate D-ribonucleotide <=> Diphosphate + Deamino-NAD+ (R03005, EC 2.7.7.18). Catalysed by nicotinate-nucleotide adenylyltransferase: SPNINV200_15700.
5) Deamino-NAD+ <=> NAD+. ATP + Deamino-NAD+ + Ammonia <=> AMP + Diphosphate + NAD+ (R00189, EC 6.3.1.5). Catalysed by NAD+ synthase: nadE (SPNINV200_12640).

## Cysteine biosynthesis, methionine => cysteine (module M00609, partly present)
1) L-Methionine <=> S-Adenosyl-L-methionine. Orthophosphate + Diphosphate + S-Adenosyl-L-methionine <=> ATP + L-Methionine + H2O (R00177, EC 2.5.1.6). Catalysed by S-adenosylmethionine synthetase: metK (SPNINV200_06730).
2) S-Adenosyl-L-methionine <=> S-Adenosyl-L-homocysteine. Reaction R10404. No gene is listed for this step.
3) S-Adenosyl-L-homocysteine <=> S-Ribosyl-L-homocysteine. S-Adenosyl-L-homocysteine + H2O <=> S-Ribosyl-L-homocysteine + Adenine (R00194, EC 3.2.2.9). Catalysed by adenosylhomocysteine nucleosidase: mtnN (SPNINV200_09110).
4) S-Ribosyl-L-homocysteine <=> L-Homocysteine. S-Ribosyl-L-homocysteine <=> (S)-4,5-Dihydroxypentane-2,3-dione + L-Homocysteine (R01291, EC 4.4.1.21). Catalysed by S-ribosylhomocysteine lyase: luxS (SPNINV200_03060).
5) L-Homocysteine <=> L-Cystathionine. Reaction R10305. No gene is listed for this step.
6) L-Cystathionine <=> L-Cysteine. Reaction R01001. No gene is listed for this step.

## Ornithine-ammonia cycle (module M00978, partly present)
1) Ammonia <=> L-Glutamine. ATP + L-Glutamate + Ammonia <=> ADP + Orthophosphate + L-Glutamine (R00253, EC 6.3.1.2). Catalysed by glutamine synthetase: glnA (SPNINV200_04450).
2) L-Glutamine <=> Carbamoyl phosphate. Reaction R00575 (carB, carA), as in step 1 of module M00051.
3) Carbamoyl phosphate <=> L-Citrulline. Carbamoyl phosphate + L-Ornithine <=> Orthophosphate + L-Citrulline (R01398, EC 2.1.3.3). Catalysed by ornithine carbamoyltransferase: arcB (SPNINV200_19600).
4) L-Citrulline <=> N-(L-Arginino)succinate. Reaction R01954. No gene is listed for this step.
5) N-(L-Arginino)succinate <=> L-Arginine. Reaction R01086. No gene is listed for this step.
6) L-Arginine <=> CO2 + Ammonia. Reaction R13308. No gene is listed for this step.

## Phenylalanine biosynthesis, chorismate => phenylpyruvate => phenylalanine (module M00024, partly present)
1) Chorismate <=> Prephenate (R01715, EC 5.4.99.5). Catalysed by chorismate mutase: SPNINV200_11900.
2) Prephenate <=> Phenylpyruvate. Prephenate <=> Phenylpyruvate + H2O + CO2 (R01373, EC 4.2.1.51). Catalysed by prephenate dehydratase: pheA (SPNINV200_12150).
3) Phenylpyruvate <=> L-Phenylalanine. Reaction R00694. No gene is listed for this step.

## Polyamine biosynthesis, arginine => agmatine => putrescine => spermidine (module M00133, partly present)
1) L-Arginine <=> Agmatine. L-Arginine <=> Agmatine + CO2 (R00566, EC 4.1.1.19). Catalysed by arginine decarboxylase: speA (SPNINV200_08400).
2) Agmatine <=> Putrescine. Reaction R01157. No gene is listed for this step.
3) New starting compound: S-Adenosyl-L-methionine <=> S-Adenosylmethioninamine. Reaction R00178. No gene is listed for this step.
4) S-Adenosylmethioninamine + Putrescine <=> Spermidine. S-Adenosylmethioninamine + Putrescine <=> 5'-Methylthioadenosine + Spermidine (R01920, EC 2.5.1.16). Catalysed by spermidine synthase: speE (SPNINV200_08430).

## Further reactions
  3-Oxopropanoate <=> 3-Hydroxypropanoate. 3-Hydroxypropanoate + NADP+ <=> 3-Oxopropanoate + NADPH + H+ (R09289, EC 1.1.1.-). Catalysed by 3-hydroxy acid dehydrogenase / malonic semialdehyde reductase: SPNINV200_17310.
  Catechol <=> 2-Hydroxymuconate semialdehyde. Catechol + Oxygen <=> 2-Hydroxymuconate semialdehyde (R00816, EC 1.13.11.2). Catalysed by catechol 2,3-dioxygenase: SPNINV200_00650.
  2-Hydroxymuconate <=> gamma-Oxalocrotonate (R03966, EC 5.3.2.6). Catalysed by 4-oxalocrotonate tautomerase: SPNINV200_09370.
  Acetaldehyde <=> Acetyl-CoA. Acetaldehyde + CoA + NAD+ <=> Acetyl-CoA + NADH + H+ (R00228, EC 1.2.1.10). Catalysed by acetaldehyde dehydrogenase / alcohol dehydrogenase: adhE (SPNINV200_18380).
  4-Methylcatechol <=> 2-Hydroxy-5-methyl-cis,cis-muconic semialdehyde. 4-Methylcatechol + Oxygen <=> 2-Hydroxy-5-methyl-cis,cis-muconic semialdehyde (R05295, EC 1.13.11.2). Catalysed by catechol 2,3-dioxygenase: SPNINV200_00650.
  2-Hydroxy-5-methyl-cis,cis-muconate <=> 2-Oxo-5-methyl-cis-muconate (R05389, EC 5.3.2.6). Catalysed by 4-oxalocrotonate tautomerase: SPNINV200_09370.
  Phosphoenolpyruvate <=> Oxaloacetate. Orthophosphate + Oxaloacetate <=> H2O + Phosphoenolpyruvate + CO2 (R00345, EC 4.1.1.31). Catalysed by phosphoenolpyruvate carboxylase: ppc (SPNINV200_11370).
  2-Oxoglutarate <=> L-Glutamate. L-Glutamate + NADP+ + H2O <=> 2-Oxoglutarate + Ammonia + NADPH + H+ (R00248, EC 1.4.1.4). Catalysed by glutamate dehydrogenase (NADP+): gdh (SPNINV200_11980).
  D-Erythrose 4-phosphate + Glycerone phosphate <=> Sedoheptulose 1,7-bisphosphate. Sedoheptulose 1,7-bisphosphate <=> Glycerone phosphate + D-Erythrose 4-phosphate (R01829, EC 4.1.2.13). Catalysed by fructose-bisphosphate aldolase, class II: fba.
  5'-Methylthioadenosine <=> 5-Methylthio-D-ribose. 5'-Methylthioadenosine + H2O <=> Adenine + 5-Methylthio-D-ribose (R01401, EC 3.2.2.9). Catalysed by adenosylhomocysteine nucleosidase: mtnN.
  CTP + D-Ribitol 5-phosphate <=> CDP-ribitol. CTP + D-Ribitol 5-phosphate <=> Diphosphate + CDP-ribitol (R02921, EC 2.7.7.40). Catalysed by D-ribitol-5-phosphate cytidylyltransferase: SPNINV200_11600.
  D-Glycerate <=> 2-Phospho-D-glycerate. D-Glycerate + ATP <=> 2-Phospho-D-glycerate + ADP (R08572, EC 2.7.1.165). Catalysed by glycerate 2-kinase: SPNINV200_10820.
  L-Glutamate <=> L-Glutamyl-tRNA(Glu). tRNA(Glu) + L-Glutamate + ATP <=> L-Glutamyl-tRNA(Glu) + Diphosphate + AMP (R05578, EC 6.1.1.24). Catalysed by nondiscriminating glutamyl-tRNA synthetase: gltX (SPNINV200_18830).
  Protoporphyrin <=> Heme. Protoporphyrin + Fe2+ <=> Heme + 2 H+ (R00310, EC 4.98.1.1). Catalysed by protoporphyrin/coproporphyrin ferrochelatase: hemH (SPNINV200_09280).
  2-Phosphoglycolate <=> Glycolate. 2-Phosphoglycolate + H2O <=> Glycolate + Orthophosphate (R01334, EC 3.1.3.18). Catalysed by phosphoglycolate phosphatase: SPNINV200_00940.
  Glycine <=> Ammonia. Glycine + Tetrahydrofolate + NAD+ <=> 5,10-Methylenetetrahydrofolate + Ammonia + CO2 + NADH + H+ (R01221, EC 1.4.1.27). Catalysed by dihydrolipoyl dehydrogenase: acoL (SPNINV200_10650).
  Uridine <=> alpha-D-Ribose 1-phosphate. Uridine + Orthophosphate <=> Uracil + alpha-D-Ribose 1-phosphate (R01876, EC 2.4.2.2). Catalysed by pyrimidine-nucleoside phosphorylase: deoA (SPNINV200_07390).
  Guanosine <=> alpha-D-Ribose 1-phosphate. Guanosine + Orthophosphate <=> Guanine + alpha-D-Ribose 1-phosphate (R02147, EC 2.4.2.1). Catalysed by purine-nucleoside phosphorylase: punA (SPNINV200_07310); purine-nucleoside phosphorylase: deoD (SPNINV200_07330).
  D-Ribulose 1-phosphate <=> Glycerone phosphate. D-Ribulose 1-phosphate <=> Glycerone phosphate + Glycolaldehyde (R12696, EC 4.1.2.17). Catalysed by L-fuculose-phosphate aldolase: fucA (SPNINV200_19770).
  Adenylyl-[sulfur-carrier protein] <=> Thiocarboxy-[sulfur-carrier protein]. [Enzyme]-S-sulfanylcysteine + Adenylyl-[sulfur-carrier protein] + Reduced acceptor <=> AMP + Thiocarboxy-[sulfur-carrier protein] + [Enzyme]-cysteine + Acceptor (R07461, EC 2.8.1.4). Catalysed by tRNA uracil 4-sulfurtransferase: thiI (SPNINV200_07800).
  4-Amino-5-hydroxymethyl-2-methylpyrimidine diphosphate + 2-(2-Carboxy-4-methylthiazol-5-yl)ethyl phosphate <=> Thiamin monophosphate. 4-Amino-5-hydroxymethyl-2-methylpyrimidine diphosphate + 2-(2-Carboxy-4-methylthiazol-5-yl)ethyl phosphate <=> Thiamin monophosphate + Diphosphate + CO2 (R10712, EC 2.5.1.3). Catalysed by thiamine-phosphate pyrophosphorylase: thiE.
  Coproporphyrin III <=> Fe-coproporphyrin III. Fe-coproporphyrin III + 2 H+ <=> Coproporphyrin III + Fe2+ (R11329, EC 4.99.1.9). Catalysed by protoporphyrin/coproporphyrin ferrochelatase: hemH.
  L-Leucine <=> 4-Methyl-2-oxopentanoate. L-Leucine + 2-Oxoglutarate <=> 4-Methyl-2-oxopentanoate + L-Glutamate (R01090, EC 2.6.1.42). Catalysed by branched-chain amino acid aminotransferase: SPNINV200_07520.
  Enzyme N6-(dihydrolipoyl)lysine <=> Enzyme N6-(lipoyl)lysine. Enzyme N6-(dihydrolipoyl)lysine + NAD+ <=> Enzyme N6-(lipoyl)lysine + NADH + H+ (R07618, EC 1.8.1.4). Catalysed by dihydrolipoyl dehydrogenase: acoL.
  D-Fructose 6-phosphate <=> D-Mannose 6-phosphate. D-Mannose 6-phosphate <=> D-Fructose 6-phosphate (R00772, EC 5.3.1.8). Catalysed by mannose-6-phosphate isomerase: pmi (SPNINV200_06500).
